One subsystem of SRR9274569.asm1 (Gibbons-Lab/2021_microbiome_course_data), a genome-scale metabolic model of an organism or community that the file does not name: 3 reactions and 2 genes.
The model file names no subsystems; reactions are grouped by the subsystem or pathway that their identifiers have in BiGG, VMH, KEGG or MetaCyc, so a group may be only a fragment of its pathway.

1. Myo Inositol 1 phosphate synthase, EC 5.5.1.4
   D-Glucose 6-phosphate -> 1D-myo-Inositol 1-phosphate  (cytosol)
   Genes: k141_39_174

2. 1D-myo-inositol-3-phosphate lyase (isomerizing), EC 5.5.1.4
   D-Glucose 6-phosphate <-> 1D-myo-Inositol 3-phosphate  (cytosol)
   Genes: k141_39_174

3. 1D-myo-Inositol 3-phosphate phosphohydrolase, EC 3.1.3.25
   H2O + 1D-myo-Inositol 3-phosphate -> Myo-Inositol + Phosphate  (cytosol)
   Genes: k141_39_568

Genes: k141_39_174, k141_39_568

Subsystem: Inositol phosphate metabolism